Butanoate metabolism in Ruminococcus obeum A2-162
Subsystem of Path2Models BMID000000142738, a genome-scale metabolic model of Ruminococcus obeum A2-162. It holds 7 reactions and 12 genes.
The model assigns no subsystems; reactions are grouped by the KEGG pathway of their KEGG reaction, so a group may be only a fragment of its pathway. Arrows are two-way because the pipeline did not curate directions.

1. Acetyl-CoA:acetyl-CoA C-acetyltransferase (MNXR341_i), EC 2.3.1.16, 2.3.1.9
   CoA + acetoacetyl-CoA(4-) <-> 2 acetyl-CoA(4-)  (intracellular)
   Genes: CK5_34040 or CK5_34050 or CK5_34200

2. Acetyl-CoA:formate C-acetyltransferase (MNXR4175_i), EC 1.97.1.4, 2.3.1.54
   CoA + pyruvate <-> acetyl-CoA(4-) + formate  (intracellular)
   Genes: CK5_18210 or CK5_36590

3. pyruvate:ferredoxin 2-oxidoreductase (CoA-acetylating) (MNXR56605_i), EC 1.2.7.-, 1.2.7.1
   H(+) + CO(2) + reduced ferredoxin + acetyl-CoA(4-) <-> CoA + oxidized ferredoxin + pyruvate  (intracellular)
   Genes: CK5_18210 or CK5_36590 or CK5_30850

4. pyruvate:pyruvate acetaldehydetransferase (decarboxylating) (MNXR392_i), EC 2.2.1.6, 4.1.3.18
   H(+) + 2 pyruvate <-> CO(2) + 2-acetyllactate  (intracellular)
   Genes: CK5_01700 or CK5_23580 or CK5_31310

5. (S)-3-Hydroxybutanoyl-CoA:NADP+ oxidoreductase (MNXR5688_i), EC 1.1.1.157, 1.1.1.35
   H(+) + acetoacetyl-CoA(4-) + NADPH <-> (S)-3-hydroxybutanoyl-CoA(4-) + NADP(+)  (intracellular)
   Genes: CK5_33960 or CK5_34020

6. (S)-3-Hydroxybutanoyl-CoA:NAD+ oxidoreductase (MNXR2899_i), EC 1.1.1.157, 1.1.1.211, 1.1.1.35
   H(+) + NADH(2-) + acetoacetyl-CoA(4-) <-> (S)-3-hydroxybutanoyl-CoA(4-) + NAD(+)  (intracellular)
   Genes: CK5_33960 or CK5_34020

7. butanal:NAD+ oxidoreductase (CoA-acylating) (MNXR5687_i), EC 1.2.1.10, 1.2.1.57
   H(+) + NADH(2-) + butanoyl-CoA <-> butanal + CoA + NAD(+)  (intracellular)
   Genes: CK5_15330

Genes: CK5_34040, CK5_34050, CK5_34200, CK5_01700, CK5_23580, CK5_31310, CK5_33960, CK5_34020, CK5_18210, CK5_36590, CK5_15330, CK5_30850